Glycolysis / Gluconeogenesis - Listeria monocytogenes L99 (serotype 4a)
KEGG pathway lml00010
Organism: Listeria monocytogenes L99 (serotype 4a) (Prokaryotes > Bacteria > Bacilli > Listeria)
The steps and any description are KEGG's general ones. This genome's genes are matched to them by orthology.
Class: Metabolism > Carbohydrate metabolism

Glycolysis is the process of converting glucose into pyruvate and generating small amounts of ATP (energy) and NADH (reducing power). It is a central pathway that produces important precursor metabolites: six-carbon compounds of glucose-6P and fructose-6P and three-carbon compounds of glycerone-P, glyceraldehyde-3P, glycerate-3P, phosphoenolpyruvate, and pyruvate. Acetyl-CoA, another important precursor metabolite, is produced by oxidative decarboxylation of pyruvate. When the enzyme genes of this pathway are examined in completely sequenced genomes, the reaction steps of three-carbon compounds from glycerone-P to pyruvate form a conserved core module, which is found in almost all organisms and which sometimes contains operon structures in bacterial genomes. Gluconeogenesis is a synthesis pathway of glucose from noncarbohydrate precursors. It is essentially a reversal of glycolysis with minor variations of alternative paths.

[Glycolysis (Embden-Meyerhof pathway), glucose => pyruvate (module M00001, complete in this genome)]
(1) alpha-D-Glucose => alpha-D-Glucose 6-phosphate. ATP + alpha-D-Glucose <=> ADP + alpha-D-Glucose 6-phosphate (R01786, EC 2.7.1.2). Catalysed by glucokinase: glcK (lmo4a_1395).
(2) alpha-D-Glucose 6-phosphate <=> D-Fructose 6-phosphate (R13199, EC 5.3.1.9). Catalysed by glucose-6-phosphate isomerase: pgi (lmo4a_2370).
(3) D-Fructose 6-phosphate => D-Fructose 1,6-bisphosphate. ATP + D-Fructose 6-phosphate <=> ADP + D-Fructose 1,6-bisphosphate (R00756, EC 2.7.1.11). Catalysed by 6-phosphofructokinase 1: pfk (lmo4a_1627).
(4) D-Fructose 1,6-bisphosphate <=> Glycerone phosphate + D-Glyceraldehyde 3-phosphate (R01068, EC 4.1.2.13). Catalysed by fructose-bisphosphate aldolase, class II: lmo4a_0377, lmo4a_2194, lmo4a_2195.
(5) Glycerone phosphate <=> D-Glyceraldehyde 3-phosphate. D-Glyceraldehyde 3-phosphate <=> Glycerone phosphate (R01015, EC 5.3.1.1). Catalysed by triosephosphate isomerase (TIM): tpiA-1 (lmo4a_0363), tpi (lmo4a_2460).
(6) D-Glyceraldehyde 3-phosphate <=> 3-Phospho-D-glyceroyl phosphate. D-Glyceraldehyde 3-phosphate + Orthophosphate + NAD+ <=> 3-Phospho-D-glyceroyl phosphate + NADH + H+ (R01061, EC 1.2.1.12). Catalysed by glyceraldehyde 3-phosphate dehydrogenase (phosphorylating): gap (lmo4a_2462).
(7) 3-Phospho-D-glyceroyl phosphate <=> 3-Phospho-D-glycerate. ATP + 3-Phospho-D-glycerate <=> ADP + 3-Phospho-D-glyceroyl phosphate (R01512, EC 2.7.2.3). Catalysed by phosphoglycerate kinase: pgk (lmo4a_2461).
(8) 3-Phospho-D-glycerate <=> 2-Phospho-D-glycerate. 2-Phospho-D-glycerate <=> 3-Phospho-D-glycerate (R01518, EC 5.4.2.11, 5.4.2.12). Catalysed by 2,3-bisphosphoglycerate-dependent phosphoglycerate mutase: gpm (lmo4a_2266); 2,3-bisphosphoglycerate-independent phosphoglycerate mutase: pgm (lmo4a_2459).
(9) 2-Phospho-D-glycerate <=> Phosphoenolpyruvate. 2-Phospho-D-glycerate <=> Phosphoenolpyruvate + H2O (R00658, EC 4.2.1.11). Catalysed by enolase 1/2/3: eno (lmo4a_2458).
(10) Phosphoenolpyruvate => Pyruvate. ATP + Pyruvate <=> ADP + Phosphoenolpyruvate (R00200, EC 2.7.1.40). Catalysed by pyruvate kinase: pyk (lmo4a_1626).

[Pyruvate oxidation, pyruvate => acetyl-CoA (module M00307, complete in this genome)]
(1) Pyruvate + Thiamin diphosphate => 2-(alpha-Hydroxyethyl)thiamine diphosphate. Pyruvate + Thiamin diphosphate <=> 2-(alpha-Hydroxyethyl)thiamine diphosphate + CO2 (R00014, EC 1.2.4.1). Catalysed by pyruvate dehydrogenase E1 component subunit alpha: pdhA (lmo4a_1061); pyruvate dehydrogenase E1 component subunit beta: pdhB (lmo4a_1062).
(2) 2-(alpha-Hydroxyethyl)thiamine diphosphate + Enzyme N6-(lipoyl)lysine <=> [Dihydrolipoyllysine-residue acetyltransferase] S-acetyldihydrolipoyllysine + Thiamin diphosphate (R03270, EC 1.2.4.1). Catalysed by pyruvate dehydrogenase E1 component subunit alpha: pdhA; pyruvate dehydrogenase E1 component subunit beta: pdhB.
(3) [Dihydrolipoyllysine-residue acetyltransferase] S-acetyldihydrolipoyllysine <=> Acetyl-CoA + Enzyme N6-(dihydrolipoyl)lysine. Acetyl-CoA + Enzyme N6-(dihydrolipoyl)lysine <=> CoA + [Dihydrolipoyllysine-residue acetyltransferase] S-acetyldihydrolipoyllysine (R02569, EC 2.3.1.12). Catalysed by pyruvate dehydrogenase E2 component (dihydrolipoyllysine-residue acetyltransferase): pdhC (lmo4a_1063).
Alternative to steps 1-3: Pyruvate => Acetyl-CoA. Pyruvate + CoA + NAD+ <=> Acetyl-CoA + CO2 + NADH + H+ (R00209, EC 1.2.1.104). Catalysed by pyruvate dehydrogenase E1 component subunit alpha: pdhA; pyruvate dehydrogenase E1 component subunit beta: pdhB; dihydrolipoyl dehydrogenase: pdhD (lmo4a_1064), bfmBC (lmo4a_1428); pyruvate dehydrogenase E2 component (dihydrolipoyllysine-residue acetyltransferase): pdhC. Alternatively: 2 Reduced ferredoxin + Acetyl-CoA + CO2 + 2 H+ <=> 2 Oxidized ferredoxin + Pyruvate + CoA (R01196, EC 1.2.7.1). Catalysed by pyruvate-ferredoxin/flavodoxin oxidoreductase: lmo4a_0839. Alternatively: Pyruvate + CoA + Oxidized flavodoxin <=> Acetyl-CoA + CO2 + Reduced flavodoxin (R10866, EC 1.2.8.1). Catalysed by pyruvate-ferredoxin/flavodoxin oxidoreductase: lmo4a_0839.
(4) Enzyme N6-(dihydrolipoyl)lysine <=> Enzyme N6-(lipoyl)lysine. Enzyme N6-(dihydrolipoyl)lysine + NAD+ <=> Enzyme N6-(lipoyl)lysine + NADH + H+ (R07618, EC 1.8.1.4). Catalysed by dihydrolipoyl dehydrogenase: pdhD, bfmBC.

[Further reactions]
D-Fructose 1,6-bisphosphate => D-Fructose 6-phosphate. D-Fructose 1,6-bisphosphate + H2O <=> D-Fructose 6-phosphate + Orthophosphate (R00762, EC 3.1.3.11). Catalysed by fructose-1,6-bisphosphatase III: fbp (lmo4a_0840).
alpha-D-Glucose <=> beta-D-Glucose (R01602, EC 5.1.3.3). Catalysed by aldose 1-epimerase: mro (lmo4a_2478).
beta-D-Glucose => beta-D-Glucose 6-phosphate. ATP + beta-D-Glucose <=> ADP + beta-D-Glucose 6-phosphate (R01600, EC 2.7.1.2). Catalysed by glucokinase: glcK.
alpha-D-Glucose 6-phosphate <=> beta-D-Glucose 6-phosphate (R02739, EC 5.3.1.9). Catalysed by glucose-6-phosphate isomerase: pgi.
alpha-D-Glucose 6-phosphate <=> beta-D-Fructose 6-phosphate (R02740, EC 5.3.1.9). Catalysed by glucose-6-phosphate isomerase: pgi.
Pyruvate <=> Phosphoenolpyruvate. ATP + Pyruvate + Orthophosphate <=> AMP + Phosphoenolpyruvate + Diphosphate (R00206, EC 2.7.9.1). Catalysed by pyruvate, orthophosphate dikinase: ppdK (lmo4a_1925).
Acetate => Acetyl-CoA. ATP + Acetate + CoA <=> AMP + Diphosphate + Acetyl-CoA (R00235, EC 6.2.1.1). Catalysed by acetyl-CoA synthetase: acsA (lmo4a_2783).
(S)-Lactate <=> Pyruvate. (S)-Lactate + NAD+ <=> Pyruvate + NADH + H+ (R00703, EC 1.1.1.27). Catalysed by L-lactate dehydrogenase: ldh-1 (lmo4a_0226), ldh-2 (lmo4a_1590), lmo4a_1724.
Ethanol <=> Acetaldehyde. Ethanol + NAD+ <=> Acetaldehyde + NADH + H+ (R00754, EC 1.1.1.1). Catalysed by acetaldehyde dehydrogenase / alcohol dehydrogenase: adhE (lmo4a_1694).
D-Glucose 1-phosphate <=> alpha-D-Glucose 6-phosphate (R00959, EC 5.4.2.2). Catalysed by phosphoglucomutase: lmo4a_2477.
D-Glucose => alpha-D-Glucose 6-phosphate. Protein N(pi)-phospho-L-histidine + D-Glucose <=> Protein histidine + alpha-D-Glucose 6-phosphate (R02738, EC 2.7.1.199). Catalysed by sugar PTS system EIIA component: lmo4a_1033.
Salicin => Salicin 6-phosphate. Protein N(pi)-phospho-L-histidine + Salicin <=> Protein histidine + Salicin 6-phosphate (R04394, EC 2.7.1.-). Catalysed by sugar PTS system EIIA component: lmo4a_1033.
Salicin 6-phosphate => beta-D-Glucose 6-phosphate. Salicin 6-phosphate + H2O <=> Salicyl alcohol + beta-D-Glucose 6-phosphate (R05134, EC 3.2.1.86). Catalysed by 6-phospho-beta-glucosidase: lmo4a_0536, lmo4a_0551; 6-phospho-beta-glucosidase: lmo4a_0017, lmo4a_0285, lmo4a_0293, lmo4a_0339, lmo4a_0589, bglH (lmo4a_0933), lmo4a_2827.
Arbutin => Arbutin 6-phosphate. Protein N(pi)-phospho-L-histidine + Arbutin <=> Protein histidine + Arbutin 6-phosphate (R05132, EC 2.7.1.-). Catalysed by sugar PTS system EIIA component: lmo4a_1033.
Arbutin 6-phosphate => beta-D-Glucose 6-phosphate. Arbutin 6-phosphate + H2O <=> Hydroquinone + beta-D-Glucose 6-phosphate (R05133, EC 3.2.1.86). Catalysed by 6-phospho-beta-glucosidase: lmo4a_0536, lmo4a_0551; 6-phospho-beta-glucosidase: lmo4a_0017, lmo4a_0285, lmo4a_0293, lmo4a_0339, lmo4a_0589, bglH, lmo4a_2827.

[Compounds on the reference map, across all species]
Pyruvate; Acetyl-CoA; D-Glucose; Acetate; Oxaloacetate; Thiamin diphosphate; Phosphoenolpyruvate; Acetaldehyde; D-Fructose 6-phosphate; D-Glucose 1-phosphate; Glycerone phosphate; D-Glyceraldehyde 3-phosphate; (S)-Lactate; 3-Phospho-D-glycerate; beta-D-Glucose; 3-Phospho-D-glyceroyl phosphate; alpha-D-Glucose; D-Fructose 1,6-bisphosphate; Ethanol; 2-Phospho-D-glycerate; alpha-D-Glucose 6-phosphate; 2,3-Bisphospho-D-glycerate; beta-D-Glucose 6-phosphate; Salicin; 2-(alpha-Hydroxyethyl)thiamine diphosphate; Arbutin; Arbutin 6-phosphate; Salicin 6-phosphate; Enzyme N6-(lipoyl)lysine; Enzyme N6-(dihydrolipoyl)lysine; [Dihydrolipoyllysine-residue acetyltransferase] S-acetyldihydrolipoyllysine

[Modules complete in this genome]
Glycolysis, core module involving three-carbon compounds (M00002)
Glycolysis (Embden-Meyerhof pathway), glucose => pyruvate (M00001)
Pyruvate oxidation, pyruvate => acetyl-CoA (M00307)

[Related pathways]
Citrate cycle (TCA cycle); Pentose phosphate pathway; Starch and sucrose metabolism; Pyruvate metabolism; Propanoate metabolism; Carbon fixation by Calvin cycle
